EMBL GEMs Actinomyces urogenitalis DSM 15434, a genome-scale metabolic model of Actinomyces urogenitalis DSM 15434: subsystems with one or two reactions
The model file names no subsystems; reactions are grouped by the subsystem or pathway that their identifiers have in BiGG, VMH, KEGG or MetaCyc, so a group may be only a fragment of its pathway.

Tyrosine metabolism
- H2O + NAD+ + 2-Hydroxy-5-carboxymethylmuconate-Semialdehyde → 2 H+ + NADH + 5-Carboxymethyl-2-hydroxymuconate in the cytosol. 4 carboxy 2 hydroxymuconate 6 semialdehyde dehydrogenase (EC 1.2.1.60), no gene assigned.
- 2-Hydroxyhepta-2-4-dienedioate ⇌ 2-Oxohept-3-ene-1,7-dioate in the cytosol. 2-hydroxyhepta-2,4-diene-1,7-dioate isomerase, encoded by WP_006549404.1.

Membrane Lipid Metabolism
- Acetyl-CoA + ATP + Bicarbonate → ADP + H+ + Malonyl-CoA + Phosphate in the cytosol. Acetyl-CoA carboxylase (EC 6.4.1.2), no gene assigned.

Aminosugars metabolism
- N-Acetyl-D-glucosamine 6-phosphate ⇌ N-Acetyl-D-glucosamine 1-phosphate in the cytosol. Phosphoacetylglucosamine mutase (EC 5.4.2.3), encoded by glmM [WP_006548417_1].

Carbohydrate Metabolism
- (S)-2-Acetolactate + H+ → CO2 + R Acetoin in the cytosol. Acetolactate decarboxylase (EC 4.1.1.5), encoded by budA [WP_006547902_1].

Nucleotide Metabolism
- AMP + Inorganic triphosphate ⇌ ADP + Diphosphate in the cytosol. Adenylate kinase (Inorganic triphosphate) (EC 2.7.4.3), encoded by WP_006548404.1.
- ATP + Ammonium + UTP → ADP + CTP + 2 H+ + Phosphate in the cytosol. CTP synthase  NH3 (EC 6.3.4.2), encoded by WP_081449236.1.

Nucleotides
- DAMP + DATP ⇌ 2 DADP in the cytosol. Adenylate kinase (d form), encoded by WP_006548404.1.

Purine metabolism
- 5-Amino-1-(5-Phospho-D-ribosyl)imidazole-4-carboxamide + ATP + Formate → ADP + 5-Formamido-1-(5-phospho-D-ribosyl)imidazole-4-carboxamide + Phosphate in the cytosol. AICART2 (EC 6.3.4.23), no gene assigned.
- ATP + IDP → ADP + ITP in the cytosol. Nucleoside diphosphate kinase  ATPIDP (EC 2.7.4.6), encoded by ndk [WP_024035071_1].

IMP Biosynthesis
- 5-amino-1-(5-phospho-D-ribosyl)imidazole + CO2 ⇌ 5-amino-1-(5-phospho-D-ribosyl)imidazole-4-carboxylate + H+ in the cytosol. Phosphoribosylaminoimidazole carboxylase (EC 4.1.1.21), encoded by WP_006549005.1 and purE [WP_006549006_1].

TCA cycle
- NAD+ + Dihydrolipoamide → H+ + NADH + Lipoamide in the cytosol. Pyruvate dehydrogenase (dihydrolipoamide dehydrogenase) reversible (EC 1.8.1.4), encoded by CYJ26_RS01430 [WP_006549628_1] or WP_040319877.1.
- 2-Oxoglutarate + H+ + Lipoamide ⇌ CO2 + S Succinyldihydrolipoamide in the cytosol. Oxoglutarate dehydrogenase (lipoamide) (EC 1.2.4.2), no gene assigned.

Glycerolipid metabolism
- D-Glyceraldehyde + H+ + NADPH → Glycerol + NADP+ in the cytosol. Alcohol dehydrogenase  glycerol  NADP (EC 1.1.1.72), encoded by CYJ26_RS05110 [WP_006548489_1] or WP_006549349.1.
- ATP + Dihydroxyacetone → ADP + Dihydroxyacetone phosphate + H+ in the cytosol. Dihydroxyacetone kinase (EC 2.7.1.29), encoded by WP_006547791.1 or WP_040319508.1.

Redox Metabolism
- Formaldehyde + H2O + NAD+ → Formate + 2 H+ + NADH in the cytosol. Aldehyde dehydrogenase  formaldehyde  NAD (EC 1.2.1.46), encoded by CYJ26_RS06245 [WP_006548269_1] or WP_006549099.1 or CYJ26_RS02045 [WP_006549496_1].
- 2 H+ [cytosol] + Menaquinol 8 [cytosol] + 0.5 O2 [cytosol] → H2O [cytosol] + Menaquinone 8 [cytosol] + 2 H+ [extracellular space]. CYTBD2, encoded by WP_006549476.1 and WP_006549477.1 and cydB [WP_006549478_1] and CYJ26_RS02125 [WP_034234811_1].

Methylglyoxal Metabolism
- Dihydroxyacetone phosphate → Methylglyoxal + Phosphate in the cytosol. Methylglyoxal synthase (EC 4.2.3.3), encoded by WP_006547744.1 (can also be spontaneous).
- H+ + Methylglyoxal + NADPH → Acetol + NADP+ in the cytosol. Aldose reductase (methylglyoxal) (EC 1.1.1.-), encoded by WP_006547830.1 or CYJ26_RS00145 [WP_006549884_1].

Ubiquinone Biosynthesis
- 2-Demethylmenaquinone 8 + S-Adenosyl-L-methionine + H+ → S-Adenosyl-L-homocysteine + Menaquinol 8 in the cytosol. S-adenosylmethione:2-demthylmenaquinone methyltransferase (menaquinone 8), encoded by CYJ26_RS03840 [WP_006548972_1].

Sulfur metabolism
- Adenosine 5'-phosphosulfate + Reduced thioredoxin → AMP + 2 H+ + Sulfite + Oxidized thioredoxin in the cytosol. Adenosine 5'-phosphosulfate reductase; (EC 1.8.4.10), no gene assigned.
- 5 H+ + 3 NADPH + Sulfite → 3 H2O + Hydrogen sulfide + 3 NADP+ in the cytosol. Sulfite reductase (NADPH2) (EC 1.8.1.2), no gene assigned.

Aromatic Compound degradation
- CoA + 4 H+ + O-Succinylbenzoyl-CoA ⇌ Succinyl-CoA + Benzoyl-CoA in the cytosol. Benzoylsuccinyl-CoA thiolase, no gene assigned.
- 4 H+ + Succinyl-CoA + Benzoate ⇌ Succinate + Benzoyl-CoA in the cytosol. Succinyl:benzoate CoA transferase, no gene assigned.

Nitrogen metabolism
- ATP + CO2 + Ammonium ⇌ ADP + Carbamoyl phosphate + 2 H+ in the cytosol. Carbamate kinase (EC 2.7.2.2), encoded by CYJ26_RS05355 [WP_006548551_1].
- CO2 + 5,10-Methylenetetrahydrofolate + NADH + Ammonium → Glycine + NAD+ + 5,6,7,8-Tetrahydrofolate in the cytosol. GLYCL 2 (EC 2.1.2.10), encoded by WP_006549421.1.

Secondary transporters
- 2-Dehydro-3-deoxy-D-gluconate [extracellular space] + H+ [extracellular space] ⇌ 2-Dehydro-3-deoxy-D-gluconate [cytosol] + H+ [cytosol]. 2-dehydro-3-deoxy-D-gluconate transport via proton symport, reversible, no gene assigned.
- H+ [extracellular space] + D-Sorbitol [extracellular space] → H+ [cytosol] + D-Sorbitol [cytosol]. D sorbitol transport in via proton symport, no gene assigned.

Folate biosynthesis
- Dihydroneopterin → Glycolaldehyde + 2 Amino 4 hydroxy 6 hydroxymethyl 7 8 dihydropteridine in the cytosol. Dihydroneopterin aldolase, no gene assigned.

UTP/CTP de novo Synthesis
- (S)-Dihydroorotate + Menaquinone 6 ⇌ Orotate + Menaquinol 6 in the cytosol. DHORD3 (EC 1.3.3.1), encoded by WP_006549886.1.

Valine, leucine and isoleucine degradation
- H2O + 2-Methylprop-2-enoyl-CoA → (S)-3-Hydroxyisobutyryl-CoA in the cytosol. 3-hydroxyacyl-CoA dehydratase (3-hydroxyisobutyryl-CoA) (mitochondria) (EC 4.2.1.17), no gene assigned.

Fatty Acid Degradation
- ATP + CoA + Tetradecanoate (n-C14:0) → AMP + Diphosphate + Tetradecanoyl-CoA (n-C14:0CoA) in the cytosol. Fatty acid  CoA ligase  tetradecanoate, encoded by WP_006548750.1.

Phosphate and sulfur
- Methanesulfonate + O2 + Flavin mononucleotide reduced → Formaldehyde + FMN + H+ + H2O + Sulfite in the cytosol. FmnRD dependent monooxygenase  methanesulfonate, no gene assigned.

Membrane bioenergetics
- FMN + H+ + NADPH → NADP+ + Flavin mononucleotide reduced in the cytosol. FMN reductase  NADPH dependent, encoded by WP_006548072.1.

Glycine, serine and threonine metabolism
- Glycine + H+ + Lipoylprotein → CO2 + S Aminomethyldihydrolipoylprotein in the cytosol. Glycine-cleavage complex (EC 1.4.4.2), encoded by WP_006549422.1.

One carbon pool by folate
- 5,6,7,8-Tetrahydrofolate + S Aminomethyldihydrolipoylprotein → 5,10-Methylenetetrahydrofolate + Ammonium + Dihydrolipolprotein in the cytosol. Glycine cleavage complex (EC 2.1.2.10), encoded by WP_006549421.1 or (WP_006549420.1 and WP_006549421.1).

Putative Transporters
- D-Glucarate [extracellular space] + H+ [extracellular space] ⇌ D-Glucarate [cytosol] + H+ [cytosol]. D-glucarate transport via proton symport, reversible, encoded by WP_048684187.1.

Glucan Metabolism
- 3 H2O + Beta-1,3/1,4-glucan (Barley, n=4, Glc beta1->3,4 Glc) → 4 D-Glucose in the cytosol. Glucan hydrolysis by beta-1,4- and beta-1,3 glucosidase, encoded by WP_006548798.1 or WP_040319691.1.
- 5 H2O + Beta-1,3/1,4-glucan (Barley, n=6, Glc beta1->3,4 Glc) → 6 D-Glucose in the cytosol. Glucan hydrolysis by beta-1,4- and beta-1,3 glucosidase, encoded by WP_006548798.1 or WP_040319691.1.

Glutamate metabolism
- L-Glutamate + H2O + NADP+ ⇌ 2-Oxoglutarate + H+ + NADPH + Ammonium in the cytosol. Glutamate dehydrogenase (NADP) (EC 1.4.1.4), encoded by WP_006548123.1.
- L-Glutamine + H2O → L-Glutamate + Ammonium in the periplasm. Glutaminase (EC 6.3.5.5), encoded by CYJ26_RS07050 [WP_040319481_1].

Glycine, serine, alanine, and threonine metabolism
- L-2-Amino-3-oxobutanoate + CoA → Acetyl-CoA + Glycine in the cytosol. Glycine C acetyltransferase  irreversible (EC 2.3.1.37), encoded by WP_006547770.1.
- L-Homoserine + NAD+ ⇌ L-Aspartate 4-semialdehyde + H+ + NADH in the cytosol. HSDx (EC 1.1.1.3), encoded by CYJ26_RS03000 [WP_034236519_1].

Glyoxylate Metabolism
- ATP + (R)-Glycerate → 3-Phospho-D-glycerate + ADP + H+ in the cytosol. Glycerate kinase (EC 2.7.1.31), encoded by WP_006548615.1 or WP_006549880.1.

Butanoate metabolism
- CO2 + H2O ⇌ H+ + Bicarbonate in the cytosol. HCO3 equilibration reaction (EC 4.2.1.1), encoded by CYJ26_RS05265 [WP_006548521_1] (can also be spontaneous).

Channel-type facilitator
- Potassium [cytosol] + H+ [extracellular space] → H+ [cytosol] + Potassium [extracellular space]. Potassium transport out via proton antiport, encoded by CYJ26_RS08420 [WP_006549269_1] or CYJ26_RS08415 [WP_006549270_1] or mnhG [WP_006549274_1] or CYJ26_RS08410 [WP_034236074_1].

Laminarine Metabolism
- H2O + Laminaribiose → 2 D-Glucose in the cytosol. Laminaribiase, encoded by WP_006548798.1 or WP_040319691.1.

Vitamins and Cofactor Biosynthesis
- 2-C-methyl-D-erythritol 2,4-cyclodiphosphate + H+ + Ferredoxin (reduced form 4:2) → 1-hydroxy-2-methyl-2-(E)-butenyl 4-diphosphate + H2O + Ferredoxin (oxidized form 4:2) in the cytosol. 2C-methyl-D-erythritol 2,4 cyclodiphosphate dehydratase, encoded by WP_040319541.1.
- D-4'-Phosphopantothenate + CTP + L-Cysteine → N-((R)-4-Phosphopantothenoyl)-L-cysteine + CDP + H+ + Phosphate in the cytosol. Phosphopantothenate-cysteine ligase (EC 6.3.2.5), encoded by coaBC [WP_006549766_1].

1 2 Propanediol Catabolism
- CoA + NAD+ + Propanal ⇌ H+ + NADH + Propanoyl-CoA in the cytosol. Methylmalonate-semialdehyde dehydrogenase (propanol) (EC 1.2.1.87), encoded by CYJ26_RS08260 [WP_006548466_1].

Inositol Metabolism
- CoA + Malonate semialdehyde + NAD+ → Acetyl-CoA + CO2 + NADH in the cytosol. Methylmalonate-semialdehyde dehydrogenase (malonic semialdehyde) (EC 1.2.1.27), encoded by CYJ26_RS08260 [WP_006548466_1].

Propanoate metabolism
- CoA + NAD+ + (S)-Methylmalonate semialdehyde → CO2 + NADH + Propanoyl-CoA in the cytosol. (S)-Methylmalonate semialdehyde:NAD+ oxidoreductase (CoA-propanoylating) (EC 1.2.1.27), encoded by CYJ26_RS08260 [WP_006548466_1].
- ATP + Bicarbonate + Propanoyl-CoA → ADP + H+ + (S)-Methylmalonyl-CoA + Phosphate in the cytosol. Propionyl-CoA carboxylase (EC 6.4.1.3), encoded by WP_034235534.1.

Nicotinate and nicotinamide metabolism
- H+ + Nicotinate + 5-Phospho-alpha-D-ribose 1-diphosphate → Nicotinate D-ribonucleotide + Diphosphate in the cytosol. NAPRTase (EC 2.4.2.11), encoded by CYJ26_RS02625 [WP_006549366_1].

Biomass and maintenance functions
- ATP + H2O → ADP + H+ + Phosphate in the cytosol. Nucleoside-triphosphatase (ATP) (EC 3.6.4.9), encoded by dnaK [WP_006547643_1] or WP_006549118.1 or WP_050765700.1.
- ATP + H2O → ADP + H+ + Phosphate in the cytosol. ATP maintenance requirement (EC 3.6.1.15, 3.6.1.3, 3.6.1.5), spontaneous (no gene).

Nitrite metabolism
- Nitrate + Reduced thioredoxin → H2O + Nitrite + Oxidized thioredoxin in the cytosol. NTRARz, encoded by CYJ26_RS08980 [WP_034236163_1].

Gluconeogenesis
- H+ + Pyruvate + Lipoamide → CO2 + S-Acetyldihydrolipoamide in the cytosol. Pyruvate dehydrogenase (lipoamide) (EC 1.2.4.1), encoded by CYJ26_RS01430 [WP_006549628_1].
- CoA + S-Acetyldihydrolipoamide ⇌ Acetyl-CoA + Dihydrolipoamide in the cytosol. Pyruvate dehydrogenase (dihydrolipoamide) reversible (EC 2.3.1.12), no gene assigned.

Respiration
- ATP + Diphosphate → ADP + Inorganic triphosphate in the cytosol. Polyphosphate kinase, encoded by WP_081449173.1.

CoA Biosynthesis
- D-4'-Phosphopantothenate + ATP + L-Cysteine → N-((R)-4-Phosphopantothenoyl)-L-cysteine + AMP + H+ + Diphosphate in the cytosol. 4'-Phosphopantothenate:L-cysteine ligase (EC 6.3.2.5), encoded by coaBC [WP_006549766_1].

ATP-driven transport
- ATP [cytosol] + H2O [cytosol] + Raffinose [extracellular space] → ADP [cytosol] + H+ [cytosol] + Phosphate [cytosol] + Raffinose [cytosol]. Raffinose transport via ABC system (import), no gene assigned.

Raffinose Metabolism
- H2O + Raffinose → D-Fructose + Melibiose in the cytosol. Raffinose hydrolyzing enzyme (EC 3.2.1.26), encoded by WP_006548898.1 or WP_006549723.1.

Alternate Carbon source
- H2O + Raffinose → D-Fructose + Melibiose in the periplasm. Raffinose hydrolase (EC 3.2.1.26), encoded by WP_006548898.1.

Pentose and glucuronate interconversions
- H+ [extracellular space] + Ribitol [extracellular space] → H+ [cytosol] + Ribitol [cytosol]. Ribitol transport in via proton symporter, encoded by WP_006548282.1.
- NAD+ + Ribitol ⇌ H+ + NADH + D-Ribulose in the cytosol. Ribitol dehydrogenase (EC 1.1.1.56), encoded by CYJ26_RS01420 [WP_006549630_1].

Fructose and mannose metabolism
- H+ [extracellular space] + L-Rhamnose [extracellular space] → H+ [cytosol] + L-Rhamnose [cytosol]. L-rhamnose transport via proton symport, encoded by WP_006549397.1.
- NAD+ + D-Sorbitol → D-Fructose + H+ + NADH in the cytosol. D sorbitol dehydrogenase  D fructose producing (EC 1.1.1.15), encoded by WP_006548322.1.

Cofactor Metabolism
- Isochorismate + Succinic semialdehyde → 2-Succinyl-6-hydroxy-2,4-cyclohexadiene-1-carboxylate + Pyruvate in the cytosol. SHCHCS, encoded by WP_081449245.1.

Amino acids and related molecules
- O-Succinyl-L-homoserine + Methanethiol → H+ + L-Methionine + Succinate in the cytosol. O succinylhomoserine lyase  methanethiol (EC 4.2.99.9), encoded by CYJ26_RS09750 [WP_006547682_1].

Oxidoreduction of electron transfer metabolites
- H+ + NADPH + Succinyl-CoA ⇌ CoA + NADP+ + Succinic semialdehyde in the cytosol. Succinyl-coA reductase (NADPH) (EC 1.2.1.76), no gene assigned.

Lipopolysaccharide biosynthesis
- DTDP-L-rhamnose + NADP+ ⇌ DTDP-4-dehydro-6-deoxy-L-mannose + H+ + NADPH in the cytosol. DTDP-4-dehydrorhamnose reductase (EC 1.1.1.133), encoded by WP_040319754.1.

Cofactor and Prosthetic Group Metabolism
- Hydrogen peroxide + Reduced thioredoxin → 2 H2O + Oxidized thioredoxin in the cytosol. Hydrogen peroxide reductase (thioredoxin) (EC 1.11.1.16), encoded by trxA [WP_006547956_1] and WP_006549375.1.

Nucleotide interconversion
- DUMP + Reduced FMN + 5,10-Methylenetetrahydrofolate → DTMP + FMN + 5,6,7,8-Tetrahydrofolate in the cytosol. TMDSf (EC 2.1.1.45), no gene assigned.

Tryptophan metabolism
- 2-Oxoglutarate + L-Tryptophan ⇌ L-Glutamate + Indolepyruvate in the cytosol. Tryptophan transaminase (EC 2.6.1.27), encoded by CYJ26_RS08790 [WP_006547852_1] or CYJ26_RS02685 [WP_024036358_1].

Aminosugar metabolism
- H2O + UDP-N-acetyl-D-glucosamine → N-Acetyl-D-mannosamine + H+ + UDP in the cytosol. UDP-N-acetyl-D-glucosamine 2-epimerase (Hydrolysis) (EC 5.1.3.7), encoded by wecB [WP_006549022_1].

Xylan Metabolism
- 2 H2O + Xylotriose ⇌ 3 D-Xylose in the cytosol. Exo-xylosidase, encoded by WP_006548798.1 or WP_040319691.1.
- H2O + Xylobiose ⇌ 2 D-Xylose in the cytosol. Exo-xylosidase, encoded by WP_006548798.1 or WP_040319691.1.